Genome-scale model of Yarrowia lipolytica W29 (yhong075-sketch/iyali26_gem): Thiamine metabolism
Organism: Yarrowia lipolytica
9 reactions and 10 genes.

reaction | equation | compartment | EC | gene rule | PMID
thiamin phosphatase | H2O + TMP -> phosphate + thiamine | extracellular | 3.1.3.-, 3.1.3.2 | YALI1_C09285g or (YALI1_A12688g and COBRAProtein92 and YALI1_E38701g and COBRAProtein94 and YALI1_F30289g and YALI1_F33143g) | -
hydroxyethylthiazole kinase | ATP + 5-(2-hydroxyethyl)-4-methylthiazole -> H+_p+1 + ADP + 4-methyl-5-(2-phosphonooxyethyl)thiazole | cytoplasm | 2.7.1.50 | YALI1_C22186g | -
thiamine-phosphate diphosphorylase | H+_p+1 + 4-methyl-5-(2-phosphonooxyethyl)thiazole + 4-amino-2-methyl-5-diphosphomethylpyrimidine -> diphosphate + TMP | cytoplasm | 2.5.1.3 | YALI1_C22186g | -
thiamin phosphatase | H2O + TMP -> phosphate + thiamine | cytoplasm | 3.1.3.-, 3.1.3.1, 3.1.3.2, 3.1.3.100 | - | -
thiamine diphosphokinase | ATP + thiamine -> H+_p+1 + AMP + TDP | cytoplasm | 2.7.6.2 | YALI1_E25443g | -
thiamine-diphosphate kinase | ATP + TDP -> ADP + TTP | cytoplasm | 2.7.6.2 | YALI1_E25443g | -
thiaminase | H2O + thiamine -> H+_p+1 + 5-(2-hydroxyethyl)-4-methylthiazole + 4-amino-5-hydroxymethyl-2-methylpyrimidine | cytoplasm | 3.5.99.2 | - | -
hydroxymethylpyrimidine kinase (ATP) | ATP + 4-amino-5-hydroxymethyl-2-methylpyrimidine -> ADP + 4-amino-2-methyl-5-phosphomethylpyrimidine | cytoplasm | 2.7.1.49 | YALI1_E05103g | -
phosphomethylpyrimidine kinase | ATP + 4-amino-2-methyl-5-phosphomethylpyrimidine -> ADP + 4-amino-2-methyl-5-diphosphomethylpyrimidine | cytoplasm | 2.7.4.7 | YALI1_E05103g | -